blankName (QuantitativeBiology/ai-hackathon-humangem): Cholesterol biosynthesis 2
Organism: Homo sapiens
4 reactions and 3 genes.

1. lanosterol D24-reductase (MAR01533), EC 1.3.1.72
   5alpha-cholesta-7,24-dien-3beta-ol + H+ + NADPH → lathosterol + NADP+  (cytosol)
   Genes: DHCR24
   Evidence: PMID 7946524
   Rhea 13685; KEGG R05703; MetaNetX MNXR109773, MNXR96690

2. lathosterol,ferrocytochrome b5:oxygen oxidoreductase 5,6-dehydrogenating (MAR01557), EC 1.14.21.6
   H+ + lathosterol + NADH + O2 → 2 H2O + NAD+ + provitamin D3  (cytosol)
   Genes: SC5D
   Evidence: PMID 11731337, 7946524
   Rhea 46556; KEGG R07215; MetaNetX MNXR101245, MNXR110903

3. cholesterol:NADP+ delta7-oxidoreductase (MAR01565), EC 1.3.1.21
   H+ + NADPH + provitamin D3 → cholesterol + NADP+  (cytosol)
   Genes: DHCR7
   Evidence: PMID 15670717, 7946524, 9465114
   Rhea 23984; KEGG R01456; MetaNetX MNXR107004, MNXR97384

4. lathosterol,ferrocytochrome b5:oxygen oxidoreductase 5,6-dehydrogenating (MAR01558), EC 1.14.21.6
   H+ + lathosterol + NADPH + O2 → 2 H2O + NADP+ + provitamin D3  (cytosol)
   Genes: SC5D
   Evidence: PMID 11731337, 7946524
   Rhea 46556; KEGG R07215; MetaNetX MNXR101245, MNXR110903